Burkholderia.gladioli_9_model (LanCong07/maize): Glycine and Serine Metabolism
Organism: Burkholderia gladioli
3 reactions and 1 gene.
The model file names no subsystems; reactions are grouped by the subsystem or pathway that their identifiers have in BiGG, VMH, KEGG or MetaCyc, so a group may be only a fragment of its pathway.

reaction | equation | compartment | EC | gene rule | PMID
Glycine hydroxymethyltransferase, reversible | L-Serine + 5,6,7,8-Tetrahydrofolate <-> Glycine + H2O + 5,10-Methylenetetrahydrofolate | cytosol | 2.1.2.1 | - | -
Glycerate kinase | ATP + (R)-Glycerate -> D-Glycerate 2-phosphate + ADP + H+ | cytosol | 2.7.1.165, 2.7.1.31 | - | -
Sarcosine oxidase | H2O + O2 + Sarcosine -> Formaldehyde + Glycine + Hydrogen peroxide | cytosol | 1.5.3.1 | bin1_fa_27 | -